Cell Envelope Biosynthesis in an organism or community that the file does not name
Subsystem of model_exact_candidate (BT287/gem_fork), a genome-scale metabolic model of an organism or community that the file does not name. It holds 74 reactions and 53 genes.

1. UDP-N-acetylglucosamine:undecaprenylphosphate N-acetylglucosamine -1-phosphate transferase (ACGAMT)
   UDP-N-acetyl-D-glucosamine + Undecaprenyl phosphate → UMP + Undecaprenyl diphospho N-acetyl-glucosamine  (cytosol)
   Genes: ogc_2005

2. 3-oxoacyl-[acyl-carrier-protein] reductase (n-C4:0) (3OAR40), EC 1.1.1.100
   Acetoacetyl-ACP + H+ + NADPH ⇌ (3R)-3-Hydroxyacyl-[acyl-carrier protein] + NADP+  (cytosol)
   Genes: ogc_148 or ogc_1549 or ogc_2881 or ogc_3370 or ogc_3481 or ogc_4454 or ogc_8216 or ogc_10102 or ogc_12669

3. 3-hydroxyacyl-[acyl-carrier-protein] dehydratase (n-C4:0) (3HAD40), EC 4.2.1.58
   (3R)-3-Hydroxyacyl-[acyl-carrier protein] → But-2-enoyl-[acyl-carrier protein] + H2O  (cytosol)
   Genes: ogc_348 or strain_GAP_482 or strain_GAP_483 or strain_GAP_484 or strain_GAP_485 or strain_GAP_486 or strain_GAP_487 or strain_GAP_488 or strain_GAP_490 or strain_GAP_491 or strain_GAP_492 or strain_GAP_493 or strain_GAP_494 or strain_GAP_495 or strain_GAP_496 or strain_GAP_497 or strain_GAP_498 or strain_GAP_499 or strain_GAP_500 or strain_GAP_501 or strain_GAP_502

4. Enoyl-[acyl-carrier-protein] reductase (NADH) (n-C4:0) (EAR40x), EC 2.3.1.-
   But-2-enoyl-[acyl-carrier protein] + H+ + NADH → Butyryl-ACP (n-C4:0ACP) + NAD+  (cytosol)
   Genes: ogc_530

5. 3-oxoacyl-[acyl-carrier-protein] synthase (n-C6:0) (3OAS60), EC 2.3.1.86
   Butyryl-ACP (n-C4:0ACP) + H+ + Malonyl-[acyl-carrier protein] → 3-Oxohexanoyl-[acyl-carrier protein] + Acyl carrier protein + CO2  (cytosol)
   Genes: ogc_438 or ogc_6495 or ogc_10213 or ogc_11607 or ogc_438 or ogc_6495 or ogc_14833

6. 3-oxoacyl-[acyl-carrier-protein] reductase (n-C6:0) (3OAR60), EC 1.1.1.100, 2.3.1.-, 2.3.1.85
   3-Oxohexanoyl-[acyl-carrier protein] + H+ + NADPH ⇌ (R)-3-Hydroxyhexanoyl-[acyl-carrier protein] + NADP+  (cytosol)
   Genes: ogc_148 or ogc_1549 or ogc_2881 or ogc_3370 or ogc_3481 or ogc_4454 or ogc_8216 or ogc_10102 or ogc_12669

7. 3-hydroxyacyl-[acyl-carrier-protein] dehydratase (n-C6:0) (3HAD60), EC 2.3.1.-, 2.3.1.85, 2.3.1.86
   (R)-3-Hydroxyhexanoyl-[acyl-carrier protein] → H2O + Trans-Hex-2-enoyl-[acyl-carrier protein]  (cytosol)
   Genes: ogc_348 or strain_GAP_482 or strain_GAP_483 or strain_GAP_484 or strain_GAP_485 or strain_GAP_486 or strain_GAP_487 or strain_GAP_488 or strain_GAP_490 or strain_GAP_491 or strain_GAP_492 or strain_GAP_493 or strain_GAP_494 or strain_GAP_495 or strain_GAP_496 or strain_GAP_497 or strain_GAP_498 or strain_GAP_499 or strain_GAP_500 or strain_GAP_501 or strain_GAP_502

8. Enoyl-[acyl-carrier-protein] reductase (NADH) (n-C6:0) (EAR60x), EC 2.3.1.-
   H+ + NADH + Trans-Hex-2-enoyl-[acyl-carrier protein] → Hexanoyl-ACP (n-C6:0ACP) + NAD+  (cytosol)
   Genes: ogc_530

9. 3-oxoacyl-[acyl-carrier-protein] synthase (n-C8:0) (3OAS80), EC 2.3.1.86
   H+ + Hexanoyl-ACP (n-C6:0ACP) + Malonyl-[acyl-carrier protein] → 3-Oxooctanoyl-[acyl-carrier protein] + Acyl carrier protein + CO2  (cytosol)
   Genes: ogc_438 or ogc_6495 or ogc_14833 or ogc_438 or ogc_6495 or ogc_10213 or ogc_11607

10. 3-oxoacyl-[acyl-carrier-protein] reductase (n-C8:0) (3OAR80), EC 1.1.1.100, 2.3.1.-, 2.3.1.85
   3-Oxooctanoyl-[acyl-carrier protein] + H+ + NADPH ⇌ (R)-3-Hydroxyoctanoyl-[acyl-carrier protein] + NADP+  (cytosol)
   Genes: ogc_148 or ogc_1549 or ogc_2881 or ogc_3370 or ogc_3481 or ogc_4454 or ogc_8216 or ogc_10102 or ogc_12669

11. 3-hydroxyacyl-[acyl-carrier-protein] dehydratase (n-C8:0) (3HAD80), EC 2.3.1.-, 2.3.1.85, 2.3.1.86
   (R)-3-Hydroxyoctanoyl-[acyl-carrier protein] → H2O + Trans-Oct-2-enoyl-[acyl-carrier protein]  (cytosol)
   Genes: ogc_348 or strain_GAP_482 or strain_GAP_483 or strain_GAP_484 or strain_GAP_485 or strain_GAP_486 or strain_GAP_487 or strain_GAP_488 or strain_GAP_490 or strain_GAP_491 or strain_GAP_492 or strain_GAP_493 or strain_GAP_494 or strain_GAP_495 or strain_GAP_496 or strain_GAP_497 or strain_GAP_498 or strain_GAP_499 or strain_GAP_500 or strain_GAP_501 or strain_GAP_502

12. Enoyl-[acyl-carrier-protein] reductase (NADH) (n-C8:0) (EAR80x), EC 2.3.1.-
   H+ + NADH + Trans-Oct-2-enoyl-[acyl-carrier protein] → NAD+ + Octanoyl-ACP (n-C8:0ACP)  (cytosol)
   Genes: ogc_530

13. 3-oxoacyl-[acyl-carrier-protein] synthase (n-C10:0) (3OAS100), EC 2.3.1.86
   H+ + Malonyl-[acyl-carrier protein] + Octanoyl-ACP (n-C8:0ACP) → 3-Oxodecanoyl-[acyl-carrier protein] + Acyl carrier protein + CO2  (cytosol)
   Genes: ogc_438 or ogc_6495 or ogc_14833 or ogc_438 or ogc_6495 or ogc_10213 or ogc_11607

14. 3-oxoacyl-[acyl-carrier-protein] reductase (n-C10:0) (3OAR100), EC 1.1.1.100, 2.3.1.-, 2.3.1.85
   3-Oxodecanoyl-[acyl-carrier protein] + H+ + NADPH ⇌ (R)-3-Hydroxydecanoyl-[acyl-carrier protein] + NADP+  (cytosol)
   Genes: ogc_148 or ogc_1549 or ogc_2881 or ogc_3370 or ogc_3481 or ogc_4454 or ogc_8216 or ogc_10102 or ogc_12669

15. 3-hydroxyacyl-[acyl-carrier-protein] dehydratase (n-C10:0) (3HAD100), EC 2.3.1.-, 2.3.1.85, 2.3.1.86
   (R)-3-Hydroxydecanoyl-[acyl-carrier protein] → H2O + Trans-Dec-2-enoyl-[acyl-carrier protein]  (cytosol)
   Genes: ogc_348 or strain_GAP_482 or strain_GAP_483 or strain_GAP_484 or strain_GAP_485 or strain_GAP_486 or strain_GAP_487 or strain_GAP_488 or strain_GAP_490 or strain_GAP_491 or strain_GAP_492 or strain_GAP_493 or strain_GAP_494 or strain_GAP_495 or strain_GAP_496 or strain_GAP_497 or strain_GAP_498 or strain_GAP_499 or strain_GAP_500 or strain_GAP_501 or strain_GAP_502

16. Enoyl-[acyl-carrier-protein] reductase (NADH) (n-C10:0) (EAR100x), EC 2.3.1.-
   H+ + NADH + Trans-Dec-2-enoyl-[acyl-carrier protein] → Decanoyl-ACP (n-C10:0ACP) + NAD+  (cytosol)
   Genes: ogc_530

17. 3-oxoacyl-[acyl-carrier-protein] synthase (n-C12:0) (3OAS120), EC 2.3.1.86
   Decanoyl-ACP (n-C10:0ACP) + H+ + Malonyl-[acyl-carrier protein] → 3-Oxododecanoyl-[acyl-carrier protein] + Acyl carrier protein + CO2  (cytosol)
   Genes: ogc_438 or ogc_6495 or ogc_10213 or ogc_11607 or ogc_438 or ogc_6495 or ogc_14833

18. 3-oxoacyl-[acyl-carrier-protein] reductase (n-C12:0) (3OAR120), EC 1.1.1.100, 2.3.1.-, 2.3.1.85
   3-Oxododecanoyl-[acyl-carrier protein] + H+ + NADPH ⇌ (R)-3-Hydroxydodecanoyl-[acyl-carrier protein] + NADP+  (cytosol)
   Genes: ogc_148 or ogc_1549 or ogc_2881 or ogc_3370 or ogc_3481 or ogc_4454 or ogc_8216 or ogc_10102 or ogc_12669

19. 3-hydroxyacyl-[acyl-carrier-protein] dehydratase (n-C12:0) (3HAD120), EC 2.3.1.-, 2.3.1.85, 2.3.1.86
   (R)-3-Hydroxydodecanoyl-[acyl-carrier protein] → H2O + Trans-Dodec-2-enoyl-[acyl-carrier protein]  (cytosol)
   Genes: ogc_348 or strain_GAP_482 or strain_GAP_483 or strain_GAP_484 or strain_GAP_485 or strain_GAP_486 or strain_GAP_487 or strain_GAP_488 or strain_GAP_490 or strain_GAP_491 or strain_GAP_492 or strain_GAP_493 or strain_GAP_494 or strain_GAP_495 or strain_GAP_496 or strain_GAP_497 or strain_GAP_498 or strain_GAP_499 or strain_GAP_500 or strain_GAP_501 or strain_GAP_502

20. Enoyl-[acyl-carrier-protein] reductase (NADH) (n-C12:0) (EAR120x), EC 2.3.1.-
   H+ + NADH + Trans-Dodec-2-enoyl-[acyl-carrier protein] → Dodecanoyl-ACP (n-C12:0ACP) + NAD+  (cytosol)
   Genes: ogc_530

21. 3-oxoacyl-[acyl-carrier-protein] synthase (n-C14:0) (3OAS140), EC 2.3.1.86
   Dodecanoyl-ACP (n-C12:0ACP) + H+ + Malonyl-[acyl-carrier protein] → 3-Oxotetradecanoyl-[acyl-carrier protein] + Acyl carrier protein + CO2  (cytosol)
   Genes: ogc_438 or ogc_6495 or ogc_14833 or ogc_438 or ogc_6495 or ogc_10213 or ogc_11607

22. 3-oxoacyl-[acyl-carrier-protein] reductase (n-C14:0) (3OAR140), EC 1.1.1.100, 2.3.1.-, 2.3.1.85
   3-Oxotetradecanoyl-[acyl-carrier protein] + H+ + NADPH ⇌ (R)-3-Hydroxytetradecanoyl-[acyl-carrier protein] + NADP+  (cytosol)
   Genes: ogc_148 or ogc_1549 or ogc_2881 or ogc_3370 or ogc_3481 or ogc_4454 or ogc_8216 or ogc_10102 or ogc_12669

23. 3-hydroxyacyl-[acyl-carrier-protein] dehydratase (n-C14:0) (3HAD140), EC 2.3.1.-, 2.3.1.85, 2.3.1.86
   (R)-3-Hydroxytetradecanoyl-[acyl-carrier protein] → H2O + Trans-Tetradec-2-enoyl-[acyl-carrier protein]  (cytosol)
   Genes: ogc_348 or strain_GAP_482 or strain_GAP_483 or strain_GAP_484 or strain_GAP_485 or strain_GAP_486 or strain_GAP_487 or strain_GAP_488 or strain_GAP_490 or strain_GAP_491 or strain_GAP_492 or strain_GAP_493 or strain_GAP_494 or strain_GAP_495 or strain_GAP_496 or strain_GAP_497 or strain_GAP_498 or strain_GAP_499 or strain_GAP_500 or strain_GAP_501 or strain_GAP_502

24. Enoyl-[acyl-carrier-protein] reductase (NADH) (n-C14:0) (EAR140x), EC 2.3.1.-
   H+ + NADH + Trans-Tetradec-2-enoyl-[acyl-carrier protein] → Myristoyl-ACP (n-C14:0ACP) + NAD+  (cytosol)
   Genes: ogc_530

25. 3-oxoacyl-[acyl-carrier-protein] synthase (n-C16:0) (3OAS160), EC 2.3.1.86
   H+ + Malonyl-[acyl-carrier protein] + Myristoyl-ACP (n-C14:0ACP) → 3-Oxohexadecanoyl-[acyl-carrier protein] + Acyl carrier protein + CO2  (cytosol)
   Genes: ogc_438 or ogc_6495 or ogc_14833 or ogc_438 or ogc_6495 or ogc_10213 or ogc_11607

26. 3-oxoacyl-[acyl-carrier-protein] reductase (n-C16:0) (3OAR160), EC 1.1.1.100, 2.3.1.-, 2.3.1.85
   3-Oxohexadecanoyl-[acyl-carrier protein] + H+ + NADPH ⇌ R-3-hydroxypalmitoyl-[acyl-carrier protein] + NADP+  (cytosol)
   Genes: ogc_148 or ogc_1549 or ogc_2881 or ogc_3370 or ogc_3481 or ogc_4454 or ogc_8216 or ogc_10102 or ogc_12669

27. 3-hydroxyacyl-[acyl-carrier-protein] dehydratase (n-C16:0) (3HAD160), EC 2.3.1.-, 2.3.1.85, 2.3.1.86
   R-3-hydroxypalmitoyl-[acyl-carrier protein] → H2O + Trans-Hexadec-2-enoyl-[acyl-carrier protein]  (cytosol)
   Genes: ogc_348 or strain_GAP_482 or strain_GAP_483 or strain_GAP_484 or strain_GAP_485 or strain_GAP_486 or strain_GAP_487 or strain_GAP_488 or strain_GAP_490 or strain_GAP_491 or strain_GAP_492 or strain_GAP_493 or strain_GAP_494 or strain_GAP_495 or strain_GAP_496 or strain_GAP_497 or strain_GAP_498 or strain_GAP_499 or strain_GAP_500 or strain_GAP_501 or strain_GAP_502

28. Enoyl-[acyl-carrier-protein] reductase (NADH) (n-C16:0) (EAR160x), EC 1.3.1.9
   H+ + NADH + Trans-Hexadec-2-enoyl-[acyl-carrier protein] → NAD+ + Palmitoyl-ACP (n-C16:0ACP)  (cytosol)
   Genes: ogc_530

29. 3-oxoacyl-[acyl-carrier-protein] synthase (n-C18:0) (3OAS180), EC 2.3.1.41
   H+ + Malonyl-[acyl-carrier protein] + Palmitoyl-ACP (n-C16:0ACP) → 3-Oxooctadecanoyl-[acyl-carrier protein] + Acyl carrier protein + CO2  (cytosol)
   Genes: ogc_438 or ogc_6495 or ogc_10213 or ogc_11607 or ogc_438 or ogc_6495 or ogc_14833

30. 3-oxoacyl-[acyl-carrier-protein] reductase (n-C18:0) (3OAR180), EC 1.1.1.100
   3-Oxooctadecanoyl-[acyl-carrier protein] + H+ + NADPH ⇌ (R)-3-Hydroxyoctadecanoyl-[acyl-carrier protein] + NADP+  (cytosol)
   Genes: ogc_148 or ogc_1549 or ogc_2881 or ogc_3370 or ogc_3481 or ogc_4454 or ogc_8216 or ogc_10102 or ogc_12669

31. 3-hydroxyacyl-[acyl-carrier-protein] dehydratase (n-C18:0) (3HAD180), EC 2.3.1.-, 4.2.1.-, 4.2.1.61
   (R)-3-Hydroxyoctadecanoyl-[acyl-carrier protein] → H2O + Trans-octadec-2-enoyl-[acyl-carrier protein]  (cytosol)
   Genes: ogc_348 or strain_GAP_482 or strain_GAP_483 or strain_GAP_484 or strain_GAP_485 or strain_GAP_486 or strain_GAP_487 or strain_GAP_488 or strain_GAP_490 or strain_GAP_491 or strain_GAP_492 or strain_GAP_493 or strain_GAP_494 or strain_GAP_495 or strain_GAP_496 or strain_GAP_497 or strain_GAP_498 or strain_GAP_499 or strain_GAP_500 or strain_GAP_501 or strain_GAP_502

32. Enoyl-[acyl-carrier-protein] reductase (NADH) (n-C18:0) (EAR180x), EC 1.3.1.9
   H+ + NADH + Trans-octadec-2-enoyl-[acyl-carrier protein] → NAD+ + Octadecanoyl-ACP (n-C18:0ACP)  (cytosol)
   Genes: ogc_530

33. Enoyl-[acyl-carrier-protein] reductase (NADPH) (n-C18:0) (EAR180y), EC 1.3.1.10
   H+ + NADPH + Trans-octadec-2-enoyl-[acyl-carrier protein] → NADP+ + Octadecanoyl-ACP (n-C18:0ACP)  (cytosol)
   Genes: ogc_530

34. Enoyl-[acyl-carrier-protein] reductase (NADPH) (n-C16:0) (EAR160y), EC 1.3.1.10
   H+ + NADPH + Trans-Hexadec-2-enoyl-[acyl-carrier protein] → NADP+ + Palmitoyl-ACP (n-C16:0ACP)  (cytosol)
   Genes: ogc_530

35. Enoyl-[acyl-carrier-protein] reductase (NADPH) (n-C14:0) (EAR140y), EC 2.3.1.86
   H+ + NADPH + Trans-Tetradec-2-enoyl-[acyl-carrier protein] → Myristoyl-ACP (n-C14:0ACP) + NADP+  (cytosol)
   Genes: ogc_530

36. Enoyl-[acyl-carrier-protein] reductase (NADPH) (n-C12:0) (EAR120y), EC 2.3.1.86
   H+ + NADPH + Trans-Dodec-2-enoyl-[acyl-carrier protein] → Dodecanoyl-ACP (n-C12:0ACP) + NADP+  (cytosol)
   Genes: ogc_530

37. Enoyl-[acyl-carrier-protein] reductase (NADPH) (n-C10:0) (EAR100y), EC 2.3.1.86
   H+ + NADPH + Trans-Dec-2-enoyl-[acyl-carrier protein] → Decanoyl-ACP (n-C10:0ACP) + NADP+  (cytosol)
   Genes: ogc_530

38. Enoyl-[acyl-carrier-protein] reductase (NADPH) (n-C8:0) (EAR80y), EC 2.3.1.86
   H+ + NADPH + Trans-Oct-2-enoyl-[acyl-carrier protein] → NADP+ + Octanoyl-ACP (n-C8:0ACP)  (cytosol)
   Genes: ogc_530

39. Enoyl-[acyl-carrier-protein] reductase (NADPH) (n-C6:0) (EAR60y), EC 2.3.1.86
   H+ + NADPH + Trans-Hex-2-enoyl-[acyl-carrier protein] → Hexanoyl-ACP (n-C6:0ACP) + NADP+  (cytosol)
   Genes: ogc_530

40. Enoyl-[acyl-carrier-protein] reductase (NADPH) (n-C4:0) (EAR40y), EC 2.3.1.86
   But-2-enoyl-[acyl-carrier protein] + H+ + NADPH → Butyryl-ACP (n-C4:0ACP) + NADP+  (cytosol)
   Genes: ogc_530

41. 3-oxoacyl-[acyl-carrier-protein] synthase (n-C12:1) (3OAS121), EC 2.3.1.41
   Cis-dec-3-enoyl-[acyl-carrier protein] (n-C10:1) + H+ + Malonyl-[acyl-carrier protein] → 3-oxo-cis-dodec-5-enoyl-[acyl-carrier protein] + Acyl carrier protein + CO2  (cytosol)
   Genes: ogc_438 or ogc_6495 or ogc_14833

42. 3-oxoacyl-[acyl-carrier-protein] reductase (n-C12:1) (3OAR121), EC 1.1.1.100
   3-oxo-cis-dodec-5-enoyl-[acyl-carrier protein] + H+ + NADPH → (R)-3-hydroxy-cis-dodec-5-enoyl-[acyl-carrier protein] + NADP+  (cytosol)
   Genes: ogc_148 or ogc_1549 or ogc_2881 or ogc_3370 or ogc_3481 or ogc_4454 or ogc_8216 or ogc_10102 or ogc_12669

43. 3-hydroxyacyl-[acyl-carrier-protein] dehydratase (n-C12:1) (3HAD121), EC 4.2.1.61
   (R)-3-hydroxy-cis-dodec-5-enoyl-[acyl-carrier protein] → H2O + Trans-3-cis-5-dodecenoyl-[acyl-carrier protein]  (cytosol)
   Genes: ogc_348 or strain_GAP_482 or strain_GAP_483 or strain_GAP_484 or strain_GAP_485 or strain_GAP_486 or strain_GAP_487 or strain_GAP_488 or strain_GAP_490 or strain_GAP_491 or strain_GAP_492 or strain_GAP_493 or strain_GAP_494 or strain_GAP_495 or strain_GAP_496 or strain_GAP_497 or strain_GAP_498 or strain_GAP_499 or strain_GAP_500 or strain_GAP_501 or strain_GAP_502

44. Enoyl-[acyl-carrier-protein] reductase (NADH) (n-C12:1) (EAR121x), EC 1.3.1.9
   H+ + NADH + Trans-3-cis-5-dodecenoyl-[acyl-carrier protein] → Cis-dodec-5-enoyl-[acyl-carrier protein] (n-C12:1) + NAD+  (cytosol)
   Genes: ogc_530

45. 3-oxoacyl-[acyl-carrier-protein] synthase (n-C14:1) (3OAS141), EC 2.3.1.41
   Cis-dodec-5-enoyl-[acyl-carrier protein] (n-C12:1) + H+ + Malonyl-[acyl-carrier protein] → 3-oxo-cis-myristol-7-eoyl-[acyl-carrier protein] + Acyl carrier protein + CO2  (cytosol)
   Genes: ogc_438 or ogc_6495 or ogc_14833

46. 3-oxoacyl-[acyl-carrier-protein] reductase (n-C14:1) (3OAR141), EC 1.1.1.100
   3-oxo-cis-myristol-7-eoyl-[acyl-carrier protein] + H+ + NADPH → (R)-3-hydroxy-cis-myristol-7-eoyl-[acyl-carrier protein] + NADP+  (cytosol)
   Genes: ogc_148 or ogc_1549 or ogc_2881 or ogc_3370 or ogc_3481 or ogc_4454 or ogc_8216 or ogc_10102 or ogc_12669

47. 3-hydroxyacyl-[acyl-carrier-protein] dehydratase (n-C14:1) (3HAD141), EC 4.2.1.61
   (R)-3-hydroxy-cis-myristol-7-eoyl-[acyl-carrier protein] → H2O + Trans-3-cis-7-myristoleoyl-[acyl-carrier protein]  (cytosol)
   Genes: ogc_348 or strain_GAP_482 or strain_GAP_483 or strain_GAP_484 or strain_GAP_485 or strain_GAP_486 or strain_GAP_487 or strain_GAP_488 or strain_GAP_490 or strain_GAP_491 or strain_GAP_492 or strain_GAP_493 or strain_GAP_494 or strain_GAP_495 or strain_GAP_496 or strain_GAP_497 or strain_GAP_498 or strain_GAP_499 or strain_GAP_500 or strain_GAP_501 or strain_GAP_502

48. Enoyl-[acyl-carrier-protein] reductase (NADH) (n-C14:1) (EAR141x), EC 1.3.1.9
   H+ + NADH + Trans-3-cis-7-myristoleoyl-[acyl-carrier protein] → NAD+ + Cis-tetradec-7-enoyl-[acyl-carrier protein] (n-C14:1)  (cytosol)
   Genes: ogc_530

49. 3-oxoacyl-[acyl-carrier-protein] synthase (n-C16:1) (3OAS161), EC 2.3.1.41
   H+ + Malonyl-[acyl-carrier protein] + Cis-tetradec-7-enoyl-[acyl-carrier protein] (n-C14:1) → 3-oxo-cis-palm-9-eoyl-[acyl-carrier protein] + Acyl carrier protein + CO2  (cytosol)
   Genes: ogc_438 or ogc_6495 or ogc_14833

50. 3-oxoacyl-[acyl-carrier-protein] reductase (n-C16:1) (3OAR161), EC 1.1.1.100
   3-oxo-cis-palm-9-eoyl-[acyl-carrier protein] + H+ + NADPH → (R)-3-hydroxy-cis-palm-9-eoyl-[acyl-carrier protein] + NADP+  (cytosol)
   Genes: ogc_148 or ogc_1549 or ogc_2881 or ogc_3370 or ogc_3481 or ogc_4454 or ogc_8216 or ogc_10102 or ogc_12669

51. 3-hydroxyacyl-[acyl-carrier-protein] dehydratase (n-C16:1) (3HAD161), EC 4.2.1.61
   (R)-3-hydroxy-cis-palm-9-eoyl-[acyl-carrier protein] → H2O + Trans-3-cis-9-palmitoleoyl-[acyl-carrier protein]  (cytosol)
   Genes: ogc_348 or strain_GAP_482 or strain_GAP_483 or strain_GAP_484 or strain_GAP_485 or strain_GAP_486 or strain_GAP_487 or strain_GAP_488 or strain_GAP_490 or strain_GAP_491 or strain_GAP_492 or strain_GAP_493 or strain_GAP_494 or strain_GAP_495 or strain_GAP_496 or strain_GAP_497 or strain_GAP_498 or strain_GAP_499 or strain_GAP_500 or strain_GAP_501 or strain_GAP_502

52. Enoyl-[acyl-carrier-protein] reductase (NADH) (n-C16:1) (EAR161x), EC 1.3.1.9
   H+ + NADH + Trans-3-cis-9-palmitoleoyl-[acyl-carrier protein] → Cis-hexadec-9-enoyl-[acyl-carrier protein] (n-C16:1) + NAD+  (cytosol)
   Genes: ogc_530

53. 3-oxoacyl-[acyl-carrier-protein] synthase (n-C18:1) (3OAS181), EC 2.3.1.179
   H+ + Cis-hexadec-9-enoyl-[acyl-carrier protein] (n-C16:1) + Malonyl-[acyl-carrier protein] → 3-oxo-cis-vacc-11-enoyl-[acyl-carrier protein] + Acyl carrier protein + CO2  (cytosol)
   Genes: ogc_438 or ogc_6495 or ogc_10213 or ogc_11607

54. 3-oxoacyl-[acyl-carrier-protein] reductase (n-C18:1) (3OAR181), EC 1.1.1.100
   3-oxo-cis-vacc-11-enoyl-[acyl-carrier protein] + H+ + NADPH → (R)-3-hydroxy-cis-vacc-11-enoyl-[acyl-carrier protein] + NADP+  (cytosol)
   Genes: ogc_148 or ogc_1549 or ogc_2881 or ogc_3370 or ogc_3481 or ogc_4454 or ogc_8216 or ogc_10102 or ogc_12669

55. 3-hydroxyacyl-[acyl-carrier-protein] dehydratase (n-C18:1) (3HAD181), EC 4.2.1.61
   (R)-3-hydroxy-cis-vacc-11-enoyl-[acyl-carrier protein] → H2O + Trans-3-cis-11-vacceoyl-[acyl-carrier protein]  (cytosol)
   Genes: ogc_348 or strain_GAP_482 or strain_GAP_483 or strain_GAP_484 or strain_GAP_485 or strain_GAP_486 or strain_GAP_487 or strain_GAP_488 or strain_GAP_490 or strain_GAP_491 or strain_GAP_492 or strain_GAP_493 or strain_GAP_494 or strain_GAP_495 or strain_GAP_496 or strain_GAP_497 or strain_GAP_498 or strain_GAP_499 or strain_GAP_500 or strain_GAP_501 or strain_GAP_502

56. Enoyl-[acyl-carrier-protein] reductase (NADH) (n-C18:1) (EAR181x), EC 1.3.1.9
   H+ + NADH + Trans-3-cis-11-vacceoyl-[acyl-carrier protein] → NAD+ + Cis-octadec-11-enoyl-[acyl-carrier protein] (n-C18:1)  (cytosol)
   Genes: ogc_530

57. Enoyl-[acyl-carrier-protein] reductase (NADPH) (n-C18:1) (EAR181y), EC 1.3.1.10
   H+ + NADPH + Trans-3-cis-11-vacceoyl-[acyl-carrier protein] → NADP+ + Cis-octadec-11-enoyl-[acyl-carrier protein] (n-C18:1)  (cytosol)
   Genes: ogc_530

58. Enoyl-[acyl-carrier-protein] reductase (NADPH) (n-C16:1) (EAR161y), EC 1.3.1.10
   H+ + NADPH + Trans-3-cis-9-palmitoleoyl-[acyl-carrier protein] → Cis-hexadec-9-enoyl-[acyl-carrier protein] (n-C16:1) + NADP+  (cytosol)
   Genes: ogc_530

59. Enoyl-[acyl-carrier-protein] reductase (NADPH) (n-C14:1) (EAR141y), EC 1.3.1.10
   H+ + NADPH + Trans-3-cis-7-myristoleoyl-[acyl-carrier protein] → NADP+ + Cis-tetradec-7-enoyl-[acyl-carrier protein] (n-C14:1)  (cytosol)
   Genes: ogc_530

60. Enoyl-[acyl-carrier-protein] reductase (NADPH) (n-C12:1) (EAR121y), EC 1.3.1.10
   H+ + NADPH + Trans-3-cis-5-dodecenoyl-[acyl-carrier protein] → Cis-dodec-5-enoyl-[acyl-carrier protein] (n-C12:1) + NADP+  (cytosol)
   Genes: ogc_530

61. DTDP-4-dehydrorhamnose reductase (TDPDRR), EC 1.1.1.133
   DTDP-4-dehydro-6-deoxy-L-mannose + H+ + NADPH → DTDP-L-rhamnose + NADP+  (cytosol)
   Genes: ogc_2699

62. DTDPglucose 4,6-dehydratase (TDPGDH), EC 4.2.1.46
   DTDPglucose → DTDP-4-dehydro-6-deoxy-D-glucose + H2O  (cytosol)
   Genes: ogc_2163 or ogc_10775 or ogc_14868 or ogc_2163 or ogc_10775 or ogc_14868

63. 5-keto-4-deoxyuronate isomerase (KDUI)
   4-Deoxy-L-threo-5-hexosulose uronate → 2,5-Diketo-3-deoxy-D-gluconate  (cytosol)
   Genes: ogc_172

64. Glucose 1 phosphate thymidylyltransferase (G1PTMT)
   DTTP + D-Glucose 1-phosphate + H+ → DTDPglucose + Diphosphate  (cytosol)
   Genes: ogc_1718 or ogc_14869

65. Fatty-acid-CoA ligase (decanoate transport via vectoral Co-A coupling) (FACOAL100t2)
   ATP [cytosol] + CoA [cytosol] + Decanoate (n-C10:0) [extracellular space] + H+ [extracellular space] → AMP [cytosol] + Decanoyl-CoA (n-C10:0CoA) [cytosol] + H+ [cytosol] + Diphosphate [cytosol]
   Genes: ogc_1304 or ogc_2934 or ogc_3128 or ogc_5673 or ogc_7739 or ogc_8212 or ogc_19776 or ogc_19778 or ogc_1304 or ogc_2315 or ogc_2934 or ogc_5673 or ogc_7739 or ogc_8212

66. Fatty-acid-CoA ligase (hexadecenoate transport via vectoral Co-A coupling) (FACOAL161t2)
   ATP [cytosol] + CoA [cytosol] + H+ [extracellular space] + Hexadecenoate (n-C16:1) [extracellular space] → AMP [cytosol] + H+ [cytosol] + Hexadecenoyl-CoA (n-C16:1CoA) [cytosol] + Diphosphate [cytosol]
   Genes: ogc_1304 or ogc_2934 or ogc_3128 or ogc_5673 or ogc_7739 or ogc_8212 or ogc_19776 or ogc_19778 or ogc_1304 or ogc_2315 or ogc_2934 or ogc_5673 or ogc_7739 or ogc_8212

67. Fatty-acid-CoA ligase (octadecenoate transport via vectoral Co-A coupling) (FACOAL181t2)
   ATP [cytosol] + CoA [cytosol] + H+ [extracellular space] + Octadecenoate (n-C18:1) [extracellular space] → AMP [cytosol] + H+ [cytosol] + Octadecenoyl-CoA (n-C18:1CoA) [cytosol] + Diphosphate [cytosol]
   Genes: ogc_1304 or ogc_2934 or ogc_3128 or ogc_5673 or ogc_7739 or ogc_8212 or ogc_19776 or ogc_19778 or ogc_1304 or ogc_2315 or ogc_2934 or ogc_5673 or ogc_7739 or ogc_8212

68. Fatty-acid-CoA ligase (hexanoate transport via vectoral Co-A coupling) (FACOAL60t2)
   ATP [cytosol] + CoA [cytosol] + H+ [extracellular space] + Hexanoate (n-C6:0) [extracellular space] → AMP [cytosol] + H+ [cytosol] + Hexanoyl-CoA (n-C6:0CoA) [cytosol] + Diphosphate [cytosol]
   Genes: ogc_1304 or ogc_2934 or ogc_3128 or ogc_5673 or ogc_7739 or ogc_8212 or ogc_19776 or ogc_19778 or ogc_1304 or ogc_2315 or ogc_2934 or ogc_5673 or ogc_7739 or ogc_8212

69. Fatty-acid-CoA ligase (octanoate transport via vectoral Co-A coupling) (FACOAL80t2)
   ATP [cytosol] + CoA [cytosol] + H+ [extracellular space] + Octanoate (n-C8:0) [extracellular space] → AMP [cytosol] + H+ [cytosol] + Octanoyl-CoA (n-C8:0CoA) [cytosol] + Diphosphate [cytosol]
   Genes: ogc_1304 or ogc_2934 or ogc_3128 or ogc_5673 or ogc_7739 or ogc_8212 or ogc_19776 or ogc_19778 or ogc_1304 or ogc_2315 or ogc_2934 or ogc_5673 or ogc_7739 or ogc_8212

70. Fatty-acid-CoA ligase (dodecanoate transport via vectoral Co-A coupling) (FACOAL120t2)
   ATP [cytosol] + CoA [cytosol] + Dodecanoate (n-C12:0) [extracellular space] + H+ [extracellular space] → AMP [cytosol] + Dodecanoyl-CoA (n-C12:0CoA) [cytosol] + H+ [cytosol] + Diphosphate [cytosol]
   Genes: ogc_1304 or ogc_2315 or ogc_2934 or ogc_5673 or ogc_7739 or ogc_8212 or ogc_1304 or ogc_2934 or ogc_3128 or ogc_5673 or ogc_7739 or ogc_8212 or ogc_19776 or ogc_19778

71. Fatty-acid-CoA ligase (tetradecanoate transport via vectoral Co-A coupling) (FACOAL140t2)
   ATP [cytosol] + CoA [cytosol] + H+ [extracellular space] + Tetradecanoate (n-C14:0) [extracellular space] → AMP [cytosol] + H+ [cytosol] + Diphosphate [cytosol] + Tetradecanoyl-CoA (n-C14:0CoA) [cytosol]
   Genes: ogc_1304 or ogc_2315 or ogc_2934 or ogc_5673 or ogc_7739 or ogc_8212 or ogc_1304 or ogc_2934 or ogc_3128 or ogc_5673 or ogc_7739 or ogc_8212 or ogc_19776 or ogc_19778

72. Fatty-acid-CoA ligase (tetradecenoate transport via vectoral Co-A coupling) (FACOAL141t2)
   ATP [cytosol] + CoA [cytosol] + H+ [extracellular space] + Tetradecenoate (n-C14:1) [extracellular space] → AMP [cytosol] + H+ [cytosol] + Diphosphate [cytosol] + Tetradecenoyl-CoA (n-C14:1CoA) [cytosol]
   Genes: ogc_1304 or ogc_2315 or ogc_2934 or ogc_5673 or ogc_7739 or ogc_8212 or ogc_1304 or ogc_2934 or ogc_3128 or ogc_5673 or ogc_7739 or ogc_8212 or ogc_19776 or ogc_19778

73. Fatty-acid-CoA ligase (hexadecanoate transport via vectoral Co-A coupling) (FACOAL160t2)
   ATP [cytosol] + CoA [cytosol] + H+ [extracellular space] + Hexadecanoate (n-C16:0) [extracellular space] → AMP [cytosol] + H+ [cytosol] + Palmitoyl-CoA (n-C16:0CoA) [cytosol] + Diphosphate [cytosol]
   Genes: ogc_1304 or ogc_2315 or ogc_2934 or ogc_5673 or ogc_7739 or ogc_8212 or ogc_1304 or ogc_2934 or ogc_3128 or ogc_5673 or ogc_7739 or ogc_8212 or ogc_19776 or ogc_19778

74. Fatty-acid-CoA ligase (octadecanoate transport via vectoral Co-A coupling) (FACOAL180t2)
   ATP [cytosol] + CoA [cytosol] + H+ [extracellular space] + Octadecanoate (n-C18:0) [extracellular space] → AMP [cytosol] + H+ [cytosol] + Diphosphate [cytosol] + Stearoyl-CoA (n-C18:0CoA) [cytosol]
   Genes: ogc_1304 or ogc_2315 or ogc_2934 or ogc_5673 or ogc_7739 or ogc_8212 or ogc_1304 or ogc_2934 or ogc_3128 or ogc_5673 or ogc_7739 or ogc_8212 or ogc_19776 or ogc_19778

Genes: ogc_348, strain_GAP_482, strain_GAP_483, strain_GAP_484, strain_GAP_485, strain_GAP_486, strain_GAP_487, strain_GAP_488, strain_GAP_490, strain_GAP_491, strain_GAP_492, strain_GAP_493, strain_GAP_494, strain_GAP_495, strain_GAP_496, strain_GAP_497, strain_GAP_498, strain_GAP_499, strain_GAP_500, strain_GAP_501, strain_GAP_502, ogc_2005, ogc_148, ogc_1549, ogc_2881, ogc_3370, ogc_3481, ogc_4454, ogc_8216, ogc_10102, ogc_12669, ogc_530, ogc_438, ogc_6495, ogc_14833, ogc_10213, ogc_11607, ogc_2699, ogc_2163, ogc_10775, ogc_14868, ogc_172, ogc_1718, ogc_14869, ogc_1304, ogc_2934, ogc_3128, ogc_5673, ogc_7739, ogc_8212, ogc_19776, ogc_19778, ogc_2315